phaeogem Thalassiosira pseudonana: 6-hydroxymethyl-dihydropterin diphosphate biosynthesis III (Chlamydia)
Organism: Thalassiosira pseudonana
3 reactions and 9 genes.

- 4 H2O + GTP => 3 H+ + 2 phosphate + 2,5-diamino-6-(5-phospho-D-ribosylamino)pyrimidin-4(3H)-one + formate in the cytosol. 3,4-Dihydroxy-2-butanone, synthase, encoded by (THAPSDRAFT_269763) or (THAPSDRAFT_34266) or (THAPSDRAFT_28100) or (THAPSDRAFT_32510) or (THAPSDRAFT_33619) or (THAPSDRAFT_268695) or (THAPSDRAFT_268256) or (THAPSDRAFT_8679).
- D-erythro-7,8-dihydroneopterin => glycolaldehyde + 6-(hydroxymethyl)-7,8-dihydropterin in the cytosol. 2-Amino-4-hydroxy-6-(D-erythro-1,2,3-trihydroxypropyl)-7,8-, encoded by THAPSDRAFT_37471.
- 6-(hydroxymethyl)-7,8-dihydropterin + ATP => AMP + H+ + (7,8-dihydropterin-6-yl)methyl diphosphate in the cytosol. ATP:2-amino-4-hydroxy-6-hydroxymethyl-7,8-dihydropteridine, encoded by THAPSDRAFT_37471.

Genes: THAPSDRAFT_269763, THAPSDRAFT_34266, THAPSDRAFT_28100, THAPSDRAFT_32510, THAPSDRAFT_33619, THAPSDRAFT_268695, THAPSDRAFT_268256, THAPSDRAFT_8679, THAPSDRAFT_37471